One subsystem of AGORA2 Collinsella sp MS5, a genome-scale metabolic model of Collinsella sp MS5, version 2.01: 140 reactions and 15 genes.

1. 14-methyl-hexa-decanoyl-ACP[acyl-carrier-protein] transferase, EC 2.3.1.180
   14-methyl-hexa-decanoyl-ACP + CoA ⇌ acyl carrier protein + fa12coa,Anteiso-C17:0 CoA Anteisoheptadecanoyl-CoA  (cytosol)
   Genes: BN1071_RS01240

2. 2-methylbutanoyl-CoA[acyl-carrier-protein] transferase, EC 2.3.1.180
   2-methylbutanoyl-CoA(4-) + acyl carrier protein ⇌ 2-methylbutanoyl-ACP,2-methylbutyryl-ACP + CoA  (cytosol)
   Genes: BN1071_RS01240

3. 12-methyl-tetra-decanoyl-ACP[acyl-carrier-protein] transferase, EC 2.3.1.180
   12-methyl-tetra-decanoyl-ACP + CoA ⇌ acyl carrier protein + fa4coa,Anteiso-C15:0 CoA Anteisopentadecanoyl-CoA  (cytosol)
   Genes: BN1071_RS01240

4. 2-methylpropionyl-CoA[acyl-carrier-protein] transferase, EC 2.3.1.180
   acyl carrier protein + isobutyryl-CoA(4-) ⇌ 2-methylpropionyl-ACP,isobutyryl-ACP + CoA  (cytosol)
   Genes: BN1071_RS01240

5. 14-methyl-pentadecanoyl-ACP[acyl-carrier-protein] transferase, EC 2.3.1.180
   14-methyl-pentadecanoyl-ACP + CoA ⇌ acyl carrier protein + fa6coa,Iso-C16:0 CoA Isohexadecanoyl-CoA  (cytosol)
   Genes: BN1071_RS01240

6. 15-methyl-hexa-decanoyl-ACP[acyl-carrier-protein] transferase, EC 2.3.1.180
   15-methyl-hexa-decanoyl-ACP + CoA ⇌ acyl carrier protein + fa11coa, Iso-C17:0 CoA Isoheptadecanoyl-CoA  (cytosol)
   Genes: BN1071_RS01240

7. 13-methyl-tetra-decanoyl-ACP[acyl-carrier-protein] transferase, EC 2.3.1.180
   13-methyl-tetra-decanoyl-ACP + CoA ⇌ acyl carrier protein + fa3coa,Iso-C15:0 CoA Isopentadecanoyl-CoA  (cytosol)
   Genes: BN1071_RS01240

8. 12-methyl-tridecanoyl-ACP[acyl-carrier-protein] transferase, EC 2.3.1.180
   12-methyl-tridecanoyl-ACP + CoA ⇌ acyl carrier protein + fa1coa,Iso-C14:0 CoA Isotetradecanoyl-CoA  (cytosol)
   Genes: BN1071_RS01240

9. 3-methylbutanoyl-CoA[acyl-carrier-protein] transferase, EC 2.3.1.180
   acyl carrier protein + Isovaleryl-CoA ⇌ 3-methylbutanoyl-ACP,isovaleryl-ACP + CoA  (cytosol)
   Genes: BN1071_RS01240

10. hexadecanoyl-ACP[acyl-carrier-protein] transferase, EC 2.3.1.180
   CoA + Palmitoyl-ACP (n-C16:0ACP) ⇌ acyl carrier protein + Palmitoyl-CoA (n-C16:0CoA)  (cytosol)
   Genes: BN1071_RS01240

11. stearyl-ACP[acyl-carrier-protein] transferase, EC 2.3.1.180
   CoA + Octadecanoyl-ACP (n-C18:0ACP) ⇌ acyl carrier protein + Stearoyl-CoA (n-C18:0CoA)  (cytosol)
   Genes: BN1071_RS01240

12. tetradecanoyl-ACP[acyl-carrier-protein] transferase, EC 2.3.1.180
   CoA + Myristoyl-ACP (n-C14:0ACP) ⇌ acyl carrier protein + Tetradecanoyl-CoA (n-C14:0CoA)  (cytosol)
   Genes: BN1071_RS01240

13. myristoyl-1-acylglycerol-3-phosphate O-acyltransferase, EC 2.3.1.51
   1-tetradecanoyl-sn-glycerol 3-phosphate + Tetradecanoyl-CoA (n-C14:0CoA) → CoA + 1,2-ditetradecanoyl-sn-glycerol 3-phosphate  (cytosol)
   Genes: BN1071_RS04775

14. CDP-diacylglycerol synthetase (n-C14:0), EC 2.7.7.41
   CTP + H+ + 1,2-ditetradecanoyl-sn-glycerol 3-phosphate → CDP-1,2-ditetradecanoylglycerol + Diphosphate  (cytosol)
   Genes: BN1071_RS04855

15. Phosphatidylglycerol synthase (n-C14:0), EC 2.7.8.5
   CDP-1,2-ditetradecanoylglycerol + Glycerol 3-phosphate → CMP + H+ + Phosphatidylglycerophosphate (ditetradecanoyl, n-C14:0)  (cytosol)
   Genes: BN1071_RS04715 or BN1071_RS04605

16. stearoyl-1-acylglycerol-3-phosphate O-acyltransferase, EC 2.3.1.51
   1-octadecanoyl-sn-glycerol 3-phosphate + Stearoyl-CoA (n-C18:0CoA) → CoA + 1,2-dioctadecanoyl-sn-glycerol 3-phosphate  (cytosol)
   Genes: BN1071_RS04775

17. CDP-diacylglycerol synthetase (n-C18:0), EC 2.7.7.41
   CTP + H+ + 1,2-dioctadecanoyl-sn-glycerol 3-phosphate → CDP-1,2-dioctadecanoylglycerol + Diphosphate  (cytosol)
   Genes: BN1071_RS04855

18. Phosphatidylglycerol synthase (n-C18:0), EC 2.7.8.5
   CDP-1,2-dioctadecanoylglycerol + Glycerol 3-phosphate → CMP + H+ + Phosphatidylglycerophosphate (dioctadecanoyl, n-C18:0)  (cytosol)
   Genes: BN1071_RS04605 or BN1071_RS04715

19. phosphatidylglycerol phosphate phosphatase (n-C18:0), EC 3.1.3.27
   H2O + Phosphatidylglycerophosphate (dioctadecanoyl, n-C18:0) → Phosphatidylglycerol (dioctadecanoyl, n-C18:0) + phosphate  (cytosol)

20. stearoyl-cardiolipin synthase, EC 2.7.8.-
   2 Phosphatidylglycerol (dioctadecanoyl, n-C18:0) ⇌ cardiolipin (tetraoctadecanoyl, n-C18:0) + Glycerol  (cytosol)

21. anteisoheptadecanoyl-cardiolipin synthase, EC 2.7.8.-
   2 Phosphatidylglycerol (14-methyl-hexadecanoyl, anteiso-C17) ⇌ cardiolipin (14-methyl-hexadecanoyl, anteiso-C17) + Glycerol  (cytosol)

22. isoheptadecanoyl-cardiolipin synthase, EC 2.7.8.-
   2 Phosphatidylglycerol (15-methyl-hexadecanoyl, iso-C17) ⇌ cardiolipin (15-methyl-hexadecanoyl, iso-C17) + Glycerol  (cytosol)

23. Glycerol dehydrogenase, EC 1.1.1.6
   Glycerol + NAD+ → glycerone + H+ + NADH  (cytosol)
   Genes: BN1071_RS05255 or BN1071_RS07775 or BN1071_RS02265

24. Glycerol Kinase, EC 2.7.1.30
   ATP + Glycerol → ADP + Glycerol 3-phosphate + H+  (cytosol)
   Genes: BN1071_RS00650

25. glycerol-3-phosphate acyltransferase (C12:0), EC 2.3.1.15
   Dodecanoyl-ACP (n-C12:0ACP) + Glycerol 3-phosphate → 1-acyl-sn-glycerol 3-phosphate(2-) + acyl carrier protein  (cytosol)
   Genes: BN1071_RS05315 and BN1071_RS04755

26. 1-tetradecanoyl-sn-glycerol 3-phosphate O-acyltransferase (n-C12:0), EC 2.3.1.51
   1-acyl-sn-glycerol 3-phosphate(2-) + Dodecanoyl-ACP (n-C12:0ACP) → acyl carrier protein + 1,2-didodecanoyl-sn-glycerol 3-phosphate  (cytosol)
   Genes: BN1071_RS04775

27. CDP-diacylglycerol synthetase (n-C12:0), EC 2.7.7.41
   CTP + H+ + 1,2-didodecanoyl-sn-glycerol 3-phosphate → CDP-1,2-didodecanoylglycerol + Diphosphate  (cytosol)
   Genes: BN1071_RS04855

28. Phosphatidylglycerol synthase (n-C12:0), EC 2.7.8.5
   CDP-1,2-didodecanoylglycerol + Glycerol 3-phosphate → CMP + H+ + Phosphatidylglycerophosphate (didodecanoyl, n-C12:0)  (cytosol)
   Genes: BN1071_RS04715 or BN1071_RS04605

29. Lysophospholipase L1 (2-acylglycerophosphotidate, n-C12:0), EC 3.1.1.5
   1-acyl-sn-glycerol 3-phosphate(2-) + H2O → laurate + Glycerol 3-phosphate + H+  (cytosol)
   Genes: BN1071_RS04215

30. glycerol-3-phosphate acyltransferase (C14:0), EC 2.3.1.15
   Glycerol 3-phosphate + Myristoyl-ACP (n-C14:0ACP) → 1-tetradecanoyl-sn-glycerol 3-phosphate + acyl carrier protein  (cytosol)
   Genes: BN1071_RS05315 and BN1071_RS04755

31. 1-tetradecanoyl-sn-glycerol 3-phosphate O-acyltransferase (n-C14:0), EC 2.3.1.51
   1-tetradecanoyl-sn-glycerol 3-phosphate + Myristoyl-ACP (n-C14:0ACP) → acyl carrier protein + 1,2-ditetradecanoyl-sn-glycerol 3-phosphate  (cytosol)
   Genes: BN1071_RS04775

32. Lysophospholipase L1 (2-acylglycerophosphotidate, n-C14:0), EC 3.1.1.5
   1-tetradecanoyl-sn-glycerol 3-phosphate + H2O → Glycerol 3-phosphate + H+ + tetradecanoate (n-C14:0)  (cytosol)
   Genes: BN1071_RS04215

33. glycerol-3-phosphate acyltransferase (C14:1), EC 2.3.1.15
   Glycerol 3-phosphate + cis-tetradec-7-enoyl-[acyl-carrier protein] (n-C14:1) → 1-tetradec-7-enoyl-sn-glycerol 3-phosphate + acyl carrier protein  (cytosol)
   Genes: BN1071_RS04755 and BN1071_RS05315

34. 1-tetradec-7-enoyl-sn-glycerol 3-phosphate O-acyltransferase (n-C14:1), EC 2.3.1.51
   1-tetradec-7-enoyl-sn-glycerol 3-phosphate + cis-tetradec-7-enoyl-[acyl-carrier protein] (n-C14:1) → acyl carrier protein + 1,2-ditetradec-7-enoyl-sn-glycerol 3-phosphate  (cytosol)
   Genes: BN1071_RS04775

35. CDP-diacylglycerol synthetase (n-C14:1), EC 2.7.7.41
   CTP + H+ + 1,2-ditetradec-7-enoyl-sn-glycerol 3-phosphate → CDP-1,2-ditetradec-7-enoylglycerol + Diphosphate  (cytosol)
   Genes: BN1071_RS04855

36. Phosphatidylglycerol synthase (n-C14:1), EC 2.7.8.5
   CDP-1,2-ditetradec-7-enoylglycerol + Glycerol 3-phosphate → CMP + H+ + Phosphatidylglycerophosphate (ditetradec-7-enoyl, n-C14:1)  (cytosol)
   Genes: BN1071_RS04715 or BN1071_RS04605

37. Lysophospholipase L1 (2-acylglycerophosphotidate, n-C14:1), EC 3.1.1.5
   1-tetradec-7-enoyl-sn-glycerol 3-phosphate + H2O → Glycerol 3-phosphate + H+ + tetradecenoate (n-C14:1)  (cytosol)
   Genes: BN1071_RS04215

38. glycerol-3-phosphate acyltransferase (C16:0), EC 2.3.1.15
   Glycerol 3-phosphate + Palmitoyl-ACP (n-C16:0ACP) → 1-hexadecanoyl-sn-glycerol 3-phosphate + acyl carrier protein  (cytosol)
   Genes: BN1071_RS04755 and BN1071_RS05315

39. palmitoyl-1-acylglycerol-3-phosphate O-acyltransferase, EC 2.3.1.51
   1-hexadecanoyl-sn-glycerol 3-phosphate + Palmitoyl-CoA (n-C16:0CoA) → CoA + 1,2-dihexadecanoyl-sn-glycerol 3-phosphate  (cytosol)
   Genes: BN1071_RS04775

40. CDP-diacylglycerol synthetase (n-C16:0), EC 2.7.7.41
   CTP + H+ + 1,2-dihexadecanoyl-sn-glycerol 3-phosphate → CDP-1,2-dihexadecanoylglycerol + Diphosphate  (cytosol)
   Genes: BN1071_RS04855

41. Phosphatidylglycerol synthase (n-C16:0), EC 2.7.8.5
   CDP-1,2-dihexadecanoylglycerol + Glycerol 3-phosphate → CMP + H+ + Phosphatidylglycerophosphate (dihexadecanoyl, n-C16:0)  (cytosol)
   Genes: BN1071_RS04715 or BN1071_RS04605

42. 1-hexadecanoyl-sn-glycerol 3-phosphate O-acyltransferase (n-C16:0), EC 2.3.1.51
   1-hexadecanoyl-sn-glycerol 3-phosphate + Palmitoyl-ACP (n-C16:0ACP) → acyl carrier protein + 1,2-dihexadecanoyl-sn-glycerol 3-phosphate  (cytosol)
   Genes: BN1071_RS04775

43. Lysophospholipase L1 (2-acylglycerophosphotidate, n-C16:0), EC 3.1.1.5
   1-hexadecanoyl-sn-glycerol 3-phosphate + H2O → Glycerol 3-phosphate + H+ + Hexadecanoate (n-C16:0)  (cytosol)
   Genes: BN1071_RS04215

44. glycerol-3-phosphate acyltransferase (C16:1), EC 2.3.1.15
   Glycerol 3-phosphate + cis-hexadec-9-enoyl-[acyl-carrier protein] (n-C16:1) → 1-hexadec-9-enoyl-sn-glycerol 3-phosphate + acyl carrier protein  (cytosol)
   Genes: BN1071_RS05315 and BN1071_RS04755

45. 1-hexadec-7-enoyl-sn-glycerol 3-phosphate O-acyltransferase (n-C16:1), EC 2.3.1.51
   1-hexadec-9-enoyl-sn-glycerol 3-phosphate + cis-hexadec-9-enoyl-[acyl-carrier protein] (n-C16:1) → acyl carrier protein + 1,2-dihexadec-9-enoyl-sn-glycerol 3-phosphate  (cytosol)
   Genes: BN1071_RS04775

46. CDP-diacylglycerol synthetase (n-C16:1), EC 2.7.7.41
   CTP + H+ + 1,2-dihexadec-9-enoyl-sn-glycerol 3-phosphate → CDP-1,2-dihexadec-9-enoylglycerol + Diphosphate  (cytosol)
   Genes: BN1071_RS04855

47. Phosphatidylglycerol synthase (n-C16:1), EC 2.7.8.5
   CDP-1,2-dihexadec-9-enoylglycerol + Glycerol 3-phosphate → CMP + H+ + Phosphatidylglycerophosphate (dihexadec-9-enoyl, n-C16:1)  (cytosol)
   Genes: BN1071_RS04715 or BN1071_RS04605

48. Lysophospholipase L1 (2-acylglycerophosphotidate, n-C16:1), EC 3.1.1.5
   1-hexadec-9-enoyl-sn-glycerol 3-phosphate + H2O → Glycerol 3-phosphate + H+ + Hexadecenoate (n-C16:1)  (cytosol)
   Genes: BN1071_RS04215

49. glycerol-3-phosphate acyltransferase (C18:0), EC 2.3.1.15
   Glycerol 3-phosphate + Octadecanoyl-ACP (n-C18:0ACP) → 1-octadecanoyl-sn-glycerol 3-phosphate + acyl carrier protein  (cytosol)
   Genes: BN1071_RS04755 and BN1071_RS05315

50. 1-octadecanoyl-sn-glycerol 3-phosphate O-acyltransferase (n-C18:0), EC 2.3.1.51
   1-octadecanoyl-sn-glycerol 3-phosphate + Octadecanoyl-ACP (n-C18:0ACP) → acyl carrier protein + 1,2-dioctadecanoyl-sn-glycerol 3-phosphate  (cytosol)
   Genes: BN1071_RS04775

51. Lysophospholipase L1 (2-acylglycerophosphotidate, n-C18:0), EC 3.1.1.5
   1-octadecanoyl-sn-glycerol 3-phosphate + H2O → Glycerol 3-phosphate + H+ + octadecanoate (n-C18:0)  (cytosol)
   Genes: BN1071_RS04215

52. glycerol-3-phosphate acyltransferase (C18:1), EC 2.3.1.15
   Glycerol 3-phosphate + cis-octadec-11-enoyl-[acyl-carrier protein] (n-C18:1) → 1-octadec-11-enoyl-sn-glycerol 3-phosphate + acyl carrier protein  (cytosol)
   Genes: BN1071_RS04755 and BN1071_RS05315

53. 1-octadec-7-enoyl-sn-glycerol 3-phosphate O-acyltransferase (n-C18:1), EC 2.3.1.51
   1-octadec-11-enoyl-sn-glycerol 3-phosphate + cis-octadec-11-enoyl-[acyl-carrier protein] (n-C18:1) → acyl carrier protein + 1,2-dioctadec-11-enoyl-sn-glycerol 3-phosphate  (cytosol)
   Genes: BN1071_RS04775

54. CDP-diacylglycerol synthetase (n-C18:1), EC 2.7.7.41
   CTP + H+ + 1,2-dioctadec-11-enoyl-sn-glycerol 3-phosphate → CDP-1,2-dioctadec-11-enoylglycerol + Diphosphate  (cytosol)
   Genes: BN1071_RS04855

55. Phosphatidylglycerol synthase (n-C18:1), EC 2.7.8.5
   CDP-1,2-dioctadec-11-enoylglycerol + Glycerol 3-phosphate → CMP + H+ + Phosphatidylglycerophosphate (dioctadec-11-enoyl, n-C18:1)  (cytosol)
   Genes: BN1071_RS04605 or BN1071_RS04715

56. Lysophospholipase L1 (2-acylglycerophosphotidate, n-C18:1), EC 3.1.1.5
   1-octadec-11-enoyl-sn-glycerol 3-phosphate + H2O → Glycerol 3-phosphate + H+ + octadecenoate (n-C18:1)  (cytosol)
   Genes: BN1071_RS04215

57. anteisopentadecanoyl-glycerol-3-phosphate O-acyltransferase, EC 2.3.1.15
   fa4coa,Anteiso-C15:0 CoA Anteisopentadecanoyl-CoA + Glycerol 3-phosphate + H+ → 1-anteisopentadecanoyl-sn-glycerol 3-phosphate (12-methyl-tetradecanoyl, anteiso-C15) + CoA  (cytosol)
   Genes: BN1071_RS04755 and BN1071_RS05315

58. anteisopentadecanoyl-1-acylglycerol-3-phosphate O-acyltransferase, EC 2.3.1.51
   1-anteisopentadecanoyl-sn-glycerol 3-phosphate (12-methyl-tetradecanoyl, anteiso-C15) + fa4coa,Anteiso-C15:0 CoA Anteisopentadecanoyl-CoA → CoA + H+ + 1,2-dianteisopentadecanoyl-sn-glycerol 3-phosphate (12-methyl-tetradecanoyl, anteiso-C15)  (cytosol)
   Genes: BN1071_RS04775

59. anteisopentadecanoyl-phosphatidate cytidylyltransferase, EC 2.7.7.41
   CTP + H+ + 1,2-dianteisopentadecanoyl-sn-glycerol 3-phosphate (12-methyl-tetradecanoyl, anteiso-C15) → CDP-1,2-dianteisopentadecanoylglycerol (12-methyl-tetradecanoyl, anteiso-C15) + Diphosphate  (cytosol)
   Genes: BN1071_RS04855

60. anteisopentadecanoyl-CDPdiacylglycerolsn-glycerol-3-phosphate 3-phosphatidyltransferase, EC 2.7.8.5
   CDP-1,2-dianteisopentadecanoylglycerol (12-methyl-tetradecanoyl, anteiso-C15) + Glycerol 3-phosphate → CMP + H+ + Phosphatidylglycerophosphate (12-methyl-tetradecanoyl, anteiso-C15)  (cytosol)
   Genes: BN1071_RS04605 or BN1071_RS04715

61. anteisoheptadecanoyl-glycerol-3-phosphate O-acyltransferase, EC 2.3.1.15
   fa12coa,Anteiso-C17:0 CoA Anteisoheptadecanoyl-CoA + Glycerol 3-phosphate → 1-anteisoheptadecanoyl-sn-glycerol 3-phosphate (14-methyl-hexadecanoyl, anteiso-C17) + CoA  (cytosol)
   Genes: BN1071_RS05315 and BN1071_RS04755

62. anteisoheptadecanoyl-1-acylglycerol-3-phosphate O-acyltransferase, EC 2.3.1.51
   1-anteisoheptadecanoyl-sn-glycerol 3-phosphate (14-methyl-hexadecanoyl, anteiso-C17) + fa12coa,Anteiso-C17:0 CoA Anteisoheptadecanoyl-CoA → CoA + 1,2-dianteisoheptadecanoyl-sn-glycerol 3-phosphate (14-methyl-hexadecanoyl, anteiso-C17)  (cytosol)
   Genes: BN1071_RS04775

63. anteisoheptadecanoyl-phosphatidate cytidylyltransferase, EC 2.7.7.41
   CTP + H+ + 1,2-dianteisoheptadecanoyl-sn-glycerol 3-phosphate (14-methyl-hexadecanoyl, anteiso-C17) → CDP-1,2-dianteisoheptadecanoylglycerol (14-methyl-hexadecanoyl, anteiso-C17) + Diphosphate  (cytosol)
   Genes: BN1071_RS04855

64. anteisoheptadecanoyl-CDPdiacylglycerolsn-glycerol-3-phosphate 3-phosphatidyltransferase, EC 2.7.8.5
   CDP-1,2-dianteisoheptadecanoylglycerol (14-methyl-hexadecanoyl, anteiso-C17) + Glycerol 3-phosphate → CMP + H+ + Phosphatidylglycerophosphate (14-methyl-hexadecanoyl, anteiso-C17)  (cytosol)
   Genes: BN1071_RS04715 or BN1071_RS04605

65. anteisoheptadecanoyl-Phosphatidylglycerophosphate phosphohydrolase, EC 3.1.3.27
   H2O + Phosphatidylglycerophosphate (14-methyl-hexadecanoyl, anteiso-C17) → Phosphatidylglycerol (14-methyl-hexadecanoyl, anteiso-C17) + phosphate  (cytosol)

66. anteisoheptadecanoyl-CDPdiacylglycerol-serine O-phosphatidyltransferase, EC 2.7.8.8
   CDP-1,2-dianteisoheptadecanoylglycerol (14-methyl-hexadecanoyl, anteiso-C17) + L-serine → CMP + H+ + Phosphatidylserine (14-methyl-hexadecanoyl, anteiso-C17)  (cytosol)

67. anteisoheptadecanoyl-phosphatidylserine decarboxylase, EC 4.1.1.65
   H+ + Phosphatidylserine (14-methyl-hexadecanoyl, anteiso-C17) → CO2 + Phosphatidylethanolamine (14-methyl-hexadecanoyl, anteiso-C17)  (cytosol)

68. isotetradecanoyl-glycerol-3-phosphate O-acyltransferase, EC 2.3.1.15
   Glycerol 3-phosphate + H+ + fa1coa,Iso-C14:0 CoA Isotetradecanoyl-CoA → 1-isotetradecanoyl-sn-glycerol 3-phosphate (12-methyl-tridecanoyl, iso-C14) + CoA  (cytosol)
   Genes: BN1071_RS05315 and BN1071_RS04755

69. isotetradecanoyl-1-acylglycerol-3-phosphate O-acyltransferase, EC 2.3.1.51
   1-isotetradecanoyl-sn-glycerol 3-phosphate (12-methyl-tridecanoyl, iso-C14) + fa1coa,Iso-C14:0 CoA Isotetradecanoyl-CoA → CoA + H+ + 1,2-diisotetradecanoyl-sn-glycerol 3-phosphate (12-methyl-tridecanoyl, iso-C14)  (cytosol)
   Genes: BN1071_RS04775

70. isotetradecanoyl-phosphatidate cytidylyltransferase, EC 2.7.7.41
   CTP + H+ + 1,2-diisotetradecanoyl-sn-glycerol 3-phosphate (12-methyl-tridecanoyl, iso-C14) → CDP-1,2-diisotetradecanoylglycerol (12-methyl-tridecanoyl, iso-C14) + Diphosphate  (cytosol)
   Genes: BN1071_RS04855

71. isotetradecanoyl-CDPdiacylglycerolsn-glycerol-3-phosphate 3-phosphatidyltransferase, EC 2.7.8.5
   CDP-1,2-diisotetradecanoylglycerol (12-methyl-tridecanoyl, iso-C14) + Glycerol 3-phosphate → CMP + H+ + Phosphatidylglycerophosphate (12-methyltridecanoyl, iso-C14)  (cytosol)
   Genes: BN1071_RS04605 or BN1071_RS04715

72. isopentadecanoyl-glycerol-3-phosphate O-acyltransferase, EC 2.3.1.15
   Glycerol 3-phosphate + H+ + fa3coa,Iso-C15:0 CoA Isopentadecanoyl-CoA → 1-isopentadecanoyl-sn-glycerol 3-phosphate (13-methyl-tetradecanoyl, iso-C15) + CoA  (cytosol)
   Genes: BN1071_RS04755 and BN1071_RS05315

73. isopentadecanoyl-1-acylglycerol-3-phosphate O-acyltransferase, EC 2.3.1.51
   1-isopentadecanoyl-sn-glycerol 3-phosphate (13-methyl-tetradecanoyl, iso-C15) + fa3coa,Iso-C15:0 CoA Isopentadecanoyl-CoA → CoA + H+ + 1,2-diisopentadecanoyl-sn-glycerol 3-phosphate (13-methyl-tetradecanoyl, iso-C15)  (cytosol)
   Genes: BN1071_RS04775

74. isopentadecanoyl-phosphatidate cytidylyltransferase, EC 2.7.7.41
   CTP + H+ + 1,2-diisopentadecanoyl-sn-glycerol 3-phosphate (13-methyl-tetradecanoyl, iso-C15) → CDP-1,2-diisopentadecanoylglycerol (13-methyl-tetradecanoyl, iso-C15) + Diphosphate  (cytosol)
   Genes: BN1071_RS04855

75. isopentadecanoyl-CDPdiacylglycerolsn-glycerol-3-phosphate 3-phosphatidyltransferase, EC 2.7.8.5
   CDP-1,2-diisopentadecanoylglycerol (13-methyl-tetradecanoyl, iso-C15) + Glycerol 3-phosphate → CMP + H+ + Phosphatidylglycerophosphate (13-methyltetradecanoyl, iso-C15)  (cytosol)
   Genes: BN1071_RS04605 or BN1071_RS04715

76. isohexadecanoyl-glycerol-3-phosphate O-acyltransferase, EC 2.3.1.15
   Glycerol 3-phosphate + H+ + fa6coa,Iso-C16:0 CoA Isohexadecanoyl-CoA → 1-isohexadecanoyl-sn-glycerol 3-phosphate (14-methyl-pentadecanoyl, iso-C16) + CoA  (cytosol)
   Genes: BN1071_RS04755 and BN1071_RS05315

77. isohexadecanoyl-1-acylglycerol-3-phosphate O-acyltransferase, EC 2.3.1.51
   1-isohexadecanoyl-sn-glycerol 3-phosphate (14-methyl-pentadecanoyl, iso-C16) + fa6coa,Iso-C16:0 CoA Isohexadecanoyl-CoA → CoA + H+ + 1,2-diisohexadecanoyl-sn-glycerol 3-phosphate (14-methyl-pentadecanoyl, iso-C16)  (cytosol)
   Genes: BN1071_RS04775

78. isohexadecanoyl-phosphatidate cytidylyltransferase, EC 2.7.7.41
   CTP + H+ + 1,2-diisohexadecanoyl-sn-glycerol 3-phosphate (14-methyl-pentadecanoyl, iso-C16) → CDP-1,2-diisohexadecanoylglycerol (14-methyl-pentadecanoyl, iso-C16) + Diphosphate  (cytosol)
   Genes: BN1071_RS04855

79. isohexadecanoyl-CDPdiacylglycerolsn-glycerol-3-phosphate 3-phosphatidyltransferase, EC 2.7.8.5
   CDP-1,2-diisohexadecanoylglycerol (14-methyl-pentadecanoyl, iso-C16) + Glycerol 3-phosphate → CMP + H+ + Phosphatidylglycerophosphate (14-methylpentadecanoyl, iso-C16)  (cytosol)
   Genes: BN1071_RS04605 or BN1071_RS04715

80. isoheptadecanoyl-glycerol-3-phosphate O-acyltransferase, EC 2.3.1.15
   Glycerol 3-phosphate + fa11coa, Iso-C17:0 CoA Isoheptadecanoyl-CoA → 1-isoheptadecanoyl-sn-glycerol 3-phosphate (15-methyl-hexadecanoyl, iso-C17) + CoA  (cytosol)
   Genes: BN1071_RS04755 and BN1071_RS05315

81. isoheptadecanoyl-1-acylglycerol-3-phosphate O-acyltransferase, EC 2.3.1.51
   1-isoheptadecanoyl-sn-glycerol 3-phosphate (15-methyl-hexadecanoyl, iso-C17) + fa11coa, Iso-C17:0 CoA Isoheptadecanoyl-CoA → CoA + 1,2-diisoheptadecanoyl-sn-glycerol 3-phosphate (15-methyl-hexadecanoyl, iso-C17)  (cytosol)
   Genes: BN1071_RS04775

82. isoheptadecanoyl-phosphatidate cytidylyltransferase, EC 2.7.7.41
   CTP + H+ + 1,2-diisoheptadecanoyl-sn-glycerol 3-phosphate (15-methyl-hexadecanoyl, iso-C17) → CDP-1,2-diisoheptadecanoylglycerol (15-methyl-hexadecanoyl, iso-C17) + Diphosphate  (cytosol)
   Genes: BN1071_RS04855

83. isoheptadecanoyl-CDPdiacylglycerolsn-glycerol-3-phosphate 3-phosphatidyltransferase, EC 2.7.8.5
   CDP-1,2-diisoheptadecanoylglycerol (15-methyl-hexadecanoyl, iso-C17) + Glycerol 3-phosphate → CMP + H+ + Phosphatidylglycerophosphate (15-methyl-hexadecanoyl, iso-C17)  (cytosol)
   Genes: BN1071_RS04605 or BN1071_RS04715

84. isoheptadecanoyl-Phosphatidylglycerophosphate phosphohydrolase, EC 3.1.3.27
   H2O + Phosphatidylglycerophosphate (15-methyl-hexadecanoyl, iso-C17) → Phosphatidylglycerol (15-methyl-hexadecanoyl, iso-C17) + phosphate  (cytosol)

85. isoheptadecanoyl-CDPdiacylglycerol-serine O-phosphatidyltransferase, EC 2.7.8.8
   CDP-1,2-diisoheptadecanoylglycerol (15-methyl-hexadecanoyl, iso-C17) + L-serine → CMP + H+ + Phosphatidylserine (15-methyl-hexadecanoyl, iso-C17)  (cytosol)

86. isoheptadecanoyl-phosphatidylserine decarboxylase, EC 4.1.1.65
   H+ + Phosphatidylserine (15-methyl-hexadecanoyl, iso-C17) → CO2 + Phosphatidylethanolamine (15-methyl-hexadecanoyl, iso-C17)  (cytosol)

87. glycerol-3-phosphate cytidylyltransferase, EC 2.7.7.39
   CTP + Glycerol 3-phosphate + H+ → CDPglycerol + Diphosphate  (cytosol)

88. Glycerol-3-Phosphate Dehydrogenase (NAD), EC 1.1.1.94
   Glycerol 3-phosphate + NAD+ ⇌ Dihydroxyacetone phosphate + H+ + NADH  (cytosol)
   Genes: BN1071_RS04750

89. glycerol-3-phosphate dehydrogenase (NADP), EC 1.1.1.94
   Glycerol 3-phosphate + NADP+ → Dihydroxyacetone phosphate + H+ + NADPH  (cytosol)
   Genes: BN1071_RS04750

90. Phosphatidylserine syntase (n-C18:0), EC 2.7.8.8
   CDP-1,2-dioctadecanoylglycerol + L-serine → CMP + H+ + phosphatidylserine (dioctadecanoyl, n-C18:0)  (cytosol)

91. Phosphatidylserine decarboxylase (n-C18:0), EC 4.1.1.65
   H+ + phosphatidylserine (dioctadecanoyl, n-C18:0) → CO2 + phosphatidylethanolamine (dioctadecanoyl, n-C18:0)  (cytosol)

92. apolipoprotein N acyl transferase, EC 2.3.1.-
   Acetyl-CoA + H2O + 2,3,4,5-Tetrahydrodipicolinate ⇌ N Acetyl L 2 amino 6 oxopimelate + CoA  (cytosol)
   Genes: BN1071_RS03945

93. diacylglycerol kinase (n-C12:0), EC 2.7.1.107
   1,2-Diacyl-sn-glycerol (didodecanoyl, n-C12:0) + ATP → ADP + H+ + 1,2-didodecanoyl-sn-glycerol 3-phosphate  (cytosol)
   Genes: BN1071_RS04555

94. diacylglycerol kinase (n-C14:0), EC 2.7.1.107
   1,2-Diacyl-sn-glycerol (ditetradecanoyl, n-C14:0) + ATP → ADP + H+ + 1,2-ditetradecanoyl-sn-glycerol 3-phosphate  (cytosol)
   Genes: BN1071_RS04555

95. diacylglycerol kinase (n-C14:1), EC 2.7.1.107
   1,2-Diacyl-sn-glycerol (ditetradec-7-enoyl, n-C14:1) + ATP → ADP + H+ + 1,2-ditetradec-7-enoyl-sn-glycerol 3-phosphate  (cytosol)
   Genes: BN1071_RS04555

96. diacylglycerol kinase (n-C16:0), EC 2.7.1.107
   1,2-Diacyl-sn-glycerol (dihexadecanoyl, n-C16:0) + ATP → ADP + H+ + 1,2-dihexadecanoyl-sn-glycerol 3-phosphate  (cytosol)
   Genes: BN1071_RS04555

97. diacylglycerol kinase (n-C16:1), EC 2.7.1.107
   1,2-Diacyl-sn-glycerol (dihexadec-9-enoyl, n-C16:1) + ATP → ADP + H+ + 1,2-dihexadec-9-enoyl-sn-glycerol 3-phosphate  (cytosol)
   Genes: BN1071_RS04555

98. diacylglycerol kinase (n-C18:0), EC 2.7.1.107
   1,2-Diacyl-sn-glycerol (dioctadecanoyl, n-C18:0) + ATP → ADP + H+ + 1,2-dioctadecanoyl-sn-glycerol 3-phosphate  (cytosol)
   Genes: BN1071_RS04555

99. diacylglycerol kinase (n-C18:1), EC 2.7.1.107
   1,2-Diacyl-sn-glycerol (dioctadec-11-enoyl, n-C18:1) + ATP → ADP + H+ + 1,2-dioctadec-11-enoyl-sn-glycerol 3-phosphate  (cytosol)
   Genes: BN1071_RS04555

100. anteisoheptadecanoyl-Diacylglycerol kinase, EC 2.7.1.107
   1,2-Dianteisoheptadecanoyl-sn-glycerol + ATP → ADP + H+ + 1,2-dianteisoheptadecanoyl-sn-glycerol 3-phosphate (14-methyl-hexadecanoyl, anteiso-C17)  (cytosol)
   Genes: BN1071_RS04555

101. anteisopentadecanoyl-Diacylglycerol kinase, EC 2.7.1.107
   1,2-Dianteisopentadecanoyl-sn-glycerol + ATP → ADP + H+ + 1,2-dianteisopentadecanoyl-sn-glycerol 3-phosphate (12-methyl-tetradecanoyl, anteiso-C15)  (cytosol)
   Genes: BN1071_RS04555

102. isoheptadecanoyl-Diacylglycerol kinase, EC 2.7.1.107
   1,2-Diisoheptadecanoyl-sn-glycerol + ATP → ADP + H+ + 1,2-diisoheptadecanoyl-sn-glycerol 3-phosphate (15-methyl-hexadecanoyl, iso-C17)  (cytosol)
   Genes: BN1071_RS04555

103. isohexadecanoyl-Diacylglycerol kinase, EC 2.7.1.107
   1,2-Diisohexadecanoyl-sn-glycerol + ATP → ADP + H+ + 1,2-diisohexadecanoyl-sn-glycerol 3-phosphate (14-methyl-pentadecanoyl, iso-C16)  (cytosol)
   Genes: BN1071_RS04555

104. isopentadecanoyl-Diacylglycerol kinase, EC 2.7.1.107
   1,2-Diisopentadecanoyl-sn-glycerol + ATP → ADP + H+ + 1,2-diisopentadecanoyl-sn-glycerol 3-phosphate (13-methyl-tetradecanoyl, iso-C15)  (cytosol)
   Genes: BN1071_RS04555

105. isotetradecanoyl-Diacylglycerol kinase, EC 2.7.1.107
   1,2-Diisotetradecanoyl-sn-glycerol + ATP → ADP + H+ + 1,2-diisotetradecanoyl-sn-glycerol 3-phosphate (12-methyl-tridecanoyl, iso-C14)  (cytosol)
   Genes: BN1071_RS04555

106. Lysophospholipase L1 (2-acylglycerophosphoethanolamine, n-C12:0), EC 3.1.1.5
   1-Acyl-sn-glycero-3-phosphoethanolamine (n-C12:0) + H2O → laurate + sn-Glycero-3-phosphoethanolamine + H+  (cytosol)
   Genes: BN1071_RS04215

107. Lysophospholipase L1 (2-acylglycerophosphoethanolamine, n-C14:0), EC 3.1.1.5
   1-Acyl-sn-glycero-3-phosphoethanolamine (n-C14:0) + H2O → sn-Glycero-3-phosphoethanolamine + H+ + tetradecanoate (n-C14:0)  (cytosol)
   Genes: BN1071_RS04215

108. Lysophospholipase L1 (2-acylglycerophosphoethanolamine, n-C14:1), EC 3.1.1.5
   1-Acyl-sn-glycero-3-phosphoethanolamine (n-C14:1) + H2O → sn-Glycero-3-phosphoethanolamine + H+ + tetradecenoate (n-C14:1)  (cytosol)
   Genes: BN1071_RS04215

109. Lysophospholipase L1 (2-acylglycerophosphoethanolamine, n-C16:0), EC 3.1.1.5
   1-Acyl-sn-glycero-3-phosphoethanolamine (n-C16:0) + H2O → sn-Glycero-3-phosphoethanolamine + H+ + Hexadecanoate (n-C16:0)  (cytosol)
   Genes: BN1071_RS04215

110. Lysophospholipase L1 (2-acylglycerophosphoethanolamine, n-C16:1), EC 3.1.1.5
   1-Acyl-sn-glycero-3-phosphoethanolamine (n-C16:1) + H2O → sn-Glycero-3-phosphoethanolamine + H+ + Hexadecenoate (n-C16:1)  (cytosol)
   Genes: BN1071_RS04215

111. Lysophospholipase L1 (2-acylglycerophosphoethanolamine, n-C18:0), EC 3.1.1.5
   1-Acyl-sn-glycero-3-phosphoethanolamine (n-C18:0) + H2O → sn-Glycero-3-phosphoethanolamine + H+ + octadecanoate (n-C18:0)  (cytosol)
   Genes: BN1071_RS04215

112. Lysophospholipase L1 (2-acylglycerophosphoethanolamine, n-C18:1), EC 3.1.1.5
   1-Acyl-sn-glycero-3-phosphoethanolamine (n-C18:1) + H2O → sn-Glycero-3-phosphoethanolamine + H+ + octadecenoate (n-C18:1)  (cytosol)
   Genes: BN1071_RS04215

113. Lysophospholipase L1 (2-acylglycerophosphoglycerol, n-C12:0), EC 3.1.1.5
   1-Acyl-sn-glycero-3-phosphoglycerol (n-C12:0) + H2O → laurate + Glycerophosphoglycerol + H+  (cytosol)
   Genes: BN1071_RS04215

114. Lysophospholipase L1 (2-acylglycerophosphoglycerol, n-C14:0), EC 3.1.1.5
   1-Acyl-sn-glycero-3-phosphoglycerol (n-C14:0) + H2O → Glycerophosphoglycerol + H+ + tetradecanoate (n-C14:0)  (cytosol)
   Genes: BN1071_RS04215

115. Lysophospholipase L1 (2-acylglycerophosphoglycerol, n-C14:1), EC 3.1.1.5
   1-Acyl-sn-glycero-3-phosphoglycerol (n-C14:1) + H2O → Glycerophosphoglycerol + H+ + tetradecenoate (n-C14:1)  (cytosol)
   Genes: BN1071_RS04215

116. Lysophospholipase L1 (2-acylglycerophosphoglycerol, n-C16:0), EC 3.1.1.5
   1-Acyl-sn-glycero-3-phosphoglycerol (n-C16:0) + H2O → Glycerophosphoglycerol + H+ + Hexadecanoate (n-C16:0)  (cytosol)
   Genes: BN1071_RS04215

117. Lysophospholipase L1 (2-acylglycerophosphoglycerol, n-C16:1), EC 3.1.1.5
   1-Acyl-sn-glycero-3-phosphoglycerol (n-C16:1) + H2O → Glycerophosphoglycerol + H+ + Hexadecenoate (n-C16:1)  (cytosol)
   Genes: BN1071_RS04215

118. Lysophospholipase L1 (2-acylglycerophosphoglycerol, n-C18:0), EC 3.1.1.5
   1-Acyl-sn-glycero-3-phosphoglycerol (n-C18:0) + H2O → Glycerophosphoglycerol + H+ + octadecanoate (n-C18:0)  (cytosol)
   Genes: BN1071_RS04215

119. Lysophospholipase L1 (2-acylglycerophosphoglycerol, n-C18:1), EC 3.1.1.5
   1-Acyl-sn-glycero-3-phosphoglycerol (n-C18:1) + H2O → Glycerophosphoglycerol + H+ + octadecenoate (n-C18:1)  (cytosol)
   Genes: BN1071_RS04215

120. Lysophospholipase L2 (2-acylglycerophosphotidate, n-C12:0), EC 3.1.1.5
   2-dodecanoyl-sn-glycerol 3-phosphate + H2O → laurate + Glycerol 3-phosphate + 2 H+  (cytosol)
   Genes: BN1071_RS04215

121. Lysophospholipase L2 (2-acylglycerophosphotidate, n-C14:0), EC 3.1.1.5
   2-tetradecanoyl-sn-glycerol 3-phosphate + H2O → Glycerol 3-phosphate + 2 H+ + tetradecanoate (n-C14:0)  (cytosol)
   Genes: BN1071_RS04215

122. Lysophospholipase L2 (2-acylglycerophosphotidate, n-C14:1), EC 3.1.1.5
   2-tetradec-7-enoyl-sn-glycerol 3-phosphate + H2O → Glycerol 3-phosphate + 2 H+ + tetradecenoate (n-C14:1)  (cytosol)
   Genes: BN1071_RS04215

123. Lysophospholipase L2 (2-acylglycerophosphotidate, n-C16:0), EC 3.1.1.5
   2-hexadecanoyl-sn-glycerol 3-phosphate + H2O → Glycerol 3-phosphate + 2 H+ + Hexadecanoate (n-C16:0)  (cytosol)
   Genes: BN1071_RS04215

124. Lysophospholipase L2 (2-acylglycerophosphotidate, n-C16:1), EC 3.1.1.5
   2-hexadec-9-enoyl-sn-glycerol 3-phosphate + H2O → Glycerol 3-phosphate + 2 H+ + Hexadecenoate (n-C16:1)  (cytosol)
   Genes: BN1071_RS04215

125. Lysophospholipase L2 (2-acylglycerophosphotidate, n-C18:0), EC 3.1.1.5
   2-octadecanoyl-sn-glycerol 3-phosphate + H2O → Glycerol 3-phosphate + 2 H+ + octadecanoate (n-C18:0)  (cytosol)
   Genes: BN1071_RS04215

126. Lysophospholipase L2 (2-acylglycerophosphotidate, n-C18:1), EC 3.1.1.5
   2-octadec-11-enoyl-sn-glycerol 3-phosphate + H2O → Glycerol 3-phosphate + 2 H+ + octadecenoate (n-C18:1)  (cytosol)
   Genes: BN1071_RS04215

127. Lysophospholipase L2 (2-acylglycerophosphoethanolamine, n-C12:0), EC 3.1.1.5
   2-Acyl-sn-glycero-3-phosphoethanolamine (n-C12:0) + H2O → laurate + sn-Glycero-3-phosphoethanolamine + H+  (cytosol)
   Genes: BN1071_RS04215

128. Lysophospholipase L2 (2-acylglycerophosphoethanolamine, n-C14:0), EC 3.1.1.5
   2-Acyl-sn-glycero-3-phosphoethanolamine (n-C14:0) + H2O → sn-Glycero-3-phosphoethanolamine + H+ + tetradecanoate (n-C14:0)  (cytosol)
   Genes: BN1071_RS04215

129. Lysophospholipase L2 (2-acylglycerophosphoethanolamine, n-C14:1), EC 3.1.1.5
   2-Acyl-sn-glycero-3-phosphoethanolamine (n-C14:1) + H2O → sn-Glycero-3-phosphoethanolamine + H+ + tetradecenoate (n-C14:1)  (cytosol)
   Genes: BN1071_RS04215

130. Lysophospholipase L2 (2-acylglycerophosphoethanolamine, n-C16:0), EC 3.1.1.5
   2-Acyl-sn-glycero-3-phosphoethanolamine (n-C16:0) + H2O → sn-Glycero-3-phosphoethanolamine + H+ + Hexadecanoate (n-C16:0)  (cytosol)
   Genes: BN1071_RS04215

131. Lysophospholipase L2 (2-acylglycerophosphoethanolamine, n-C16:1), EC 3.1.1.5
   2-Acyl-sn-glycero-3-phosphoethanolamine (n-C16:1) + H2O → sn-Glycero-3-phosphoethanolamine + H+ + Hexadecenoate (n-C16:1)  (cytosol)
   Genes: BN1071_RS04215

132. Lysophospholipase L2 (2-acylglycerophosphoethanolamine, n-C18:0), EC 3.1.1.5
   2-Acyl-sn-glycero-3-phosphoethanolamine (n-C18:0) + H2O → sn-Glycero-3-phosphoethanolamine + H+ + octadecanoate (n-C18:0)  (cytosol)
   Genes: BN1071_RS04215

133. Lysophospholipase L2 (2-acylglycerophosphoethanolamine, n-C18:1), EC 3.1.1.5
   2-Acyl-sn-glycero-3-phosphoethanolamine (n-C18:1) + H2O → sn-Glycero-3-phosphoethanolamine + H+ + octadecenoate (n-C18:1)  (cytosol)
   Genes: BN1071_RS04215

134. Lysophospholipase L2 (2-acylglycerophosphoglycerol, n-C12:0), EC 3.1.1.5
   2-Acyl-sn-glycero-3-phosphoglycerol (n-C12:0) + H2O → laurate + Glycerophosphoglycerol + H+  (cytosol)
   Genes: BN1071_RS04215

135. Lysophospholipase L2 (2-acylglycerophosphoglycerol, n-C14:0), EC 3.1.1.5
   2-Acyl-sn-glycero-3-phosphoglycerol (n-C14:0) + H2O → Glycerophosphoglycerol + H+ + tetradecanoate (n-C14:0)  (cytosol)
   Genes: BN1071_RS04215

136. Lysophospholipase L2 (2-acylglycerophosphoglycerol, n-C14:1), EC 3.1.1.5
   2-Acyl-sn-glycero-3-phosphoglycerol (n-C14:1) + H2O → Glycerophosphoglycerol + H+ + tetradecenoate (n-C14:1)  (cytosol)
   Genes: BN1071_RS04215

137. Lysophospholipase L2 (2-acylglycerophosphoglycerol, n-C16:0), EC 3.1.1.5
   2-Acyl-sn-glycero-3-phosphoglycerol (n-C16:0) + H2O → Glycerophosphoglycerol + H+ + Hexadecanoate (n-C16:0)  (cytosol)
   Genes: BN1071_RS04215

138. Lysophospholipase L2 (2-acylglycerophosphoglycerol, n-C16:1), EC 3.1.1.5
   2-Acyl-sn-glycero-3-phosphoglycerol (n-C16:1) + H2O → Glycerophosphoglycerol + H+ + Hexadecenoate (n-C16:1)  (cytosol)
   Genes: BN1071_RS04215

139. Lysophospholipase L2 (2-acylglycerophosphoglycerol, n-C18:0), EC 3.1.1.5
   2-Acyl-sn-glycero-3-phosphoglycerol (n-C18:0) + H2O → Glycerophosphoglycerol + H+ + octadecanoate (n-C18:0)  (cytosol)
   Genes: BN1071_RS04215

140. Lysophospholipase L2 (2-acylglycerophosphoglycerol, n-C18:1), EC 3.1.1.5
   2-Acyl-sn-glycero-3-phosphoglycerol (n-C18:1) + H2O → Glycerophosphoglycerol + H+ + octadecenoate (n-C18:1)  (cytosol)
   Genes: BN1071_RS04215

Genes: BN1071_RS01240, BN1071_RS04775, BN1071_RS03945, BN1071_RS04555, BN1071_RS04855, BN1071_RS05315, BN1071_RS04755, BN1071_RS04750, BN1071_RS05255, BN1071_RS07775, BN1071_RS02265, BN1071_RS00650, BN1071_RS04215, BN1071_RS04715, BN1071_RS04605

Subsystem: Glycerophospholipid metabolism